# Cardiolipin Biosynthesis CL(i-15:0/18:2(9Z,11Z)/21:0/22:0) (PW329995)

Organism: Mus musculus
Category: Metabolic
Propagated by homology from PW244150

## Description
Cardiolipin (CL) is an important component of the inner mitochondrial membrane where it constitutes about 20% of the total lipid composition. It is essential for the optimal function of numerous enzymes that are involved in mitochondrial energy metabolism (Wikipedia). Cardiolipin biosynthesis occurs mainly in the mitochondria, but there also exists an alternative synthesis route for CDP-diacylglycerol that takes place in the endoplasmic reticulum. This second route may supplement this pathway. All membrane-localized enzymes are coloured dark green in the image. First, dihydroxyacetone phosphate (or glycerone phosphate) from glycolysis is used by the cytosolic enzyme glycerol-3-phosphate dehydrogenase [NAD(+)] to synthesize sn-glycerol 3-phosphate. Second, the mitochondrial outer membrane enzyme glycerol-3-phosphate acyltransferase esterifies an acyl-group to the sn-1 position of sn-glycerol 3-phosphate to form 1-acyl-sn-glycerol 3-phosphate (lysophosphatidic acid or LPA). Third, the enzyme 1-acyl-sn-glycerol-3-phosphate acyltransferase converts LPA into phosphatidic acid (PA or 1,2-diacyl-sn-glycerol 3-phosphate) by esterifying an acyl-group to the sn-2 position of the glycerol backbone. PA is then transferred to the inner mitochondrial membrane to continue cardiolipin synthesis. Fourth, magnesium-dependent phosphatidate cytidylyltransferase catalyzes the conversion of PA into CDP-diacylglycerol. Fifth, CDP-diacylglycerol--glycerol-3-phosphate 3-phosphatidyltransferase synthesizes phosphatidylglycerophosphate (PGP). Sixth, phosphatidylglycerophosphatase and protein-tyrosine phosphatase dephosphorylates PGP to form phosphatidylglycerol (PG). Last, cardiolipin synthase catalyzes the synthesis of cardiolipin by transferring a phosphatidyl group from a second CDP-diacylglycerol to PG. It requires a divalent metal cation cofactor.

## Proteins
Glycerol-3-phosphate dehydrogenase [NAD(+)], cytoplasmic (Gpd1, P13707); Glycerol-3-phosphate dehydrogenase [NAD(+)], cytoplasmic (Gpd1, Q5DTS5); 1-Acyl-sn-glycerol-3-phosphate acyltransferase epsilon (Agpat5, Q9D1E8); 1-acyl-sn-glycerol-3-phosphate acyltransferase epsilon (Agpat5, Q8CGN6); Phosphatidate cytidylyltransferase 2 (Cds2, Q99L43); Phosphatidate cytidylyltransferase 2 (Cds2, Q6NSU1); CDP-diacylglycerol--glycerol-3-phosphate 3-phosphatidyltransferase, mitochondrial (Pgs1, Q8BHF7); CDP-diacylglycerol--glycerol-3-phosphate 3-phosphatidyltransferase, mitochondrial (Pgs1, Q8R4R7); Phosphatidylglycerophosphatase and protein-tyrosine phosphatase 1 (Ptpmt1, Q66GT5); Phosphatidylglycerophosphatase and protein-tyrosine phosphatase 1 (Ptpmt1, Q9D622); Glycerol-3-phosphate acyltransferase; Cardiolipin synthase

## Genes in the diagram
Gpam, Crls1

## Metabolites
(9Z,11Z)-Octadecadienoyl-CoA; CDP-DG(i-15:0/18:2(9Z,11Z)); Coenzyme A; Cytidine monophosphate; Cytidine triphosphate; Dihydroxyacetone phosphate; Glycerol 3-phosphate; Hydrogen Ion; Isopentadecanoyl-CoA; LysoPA(i-15:0/0:0); NAD; NADH; PG(16:0/16:0); Phosphate; Pyrophosphate; Water

## Reactions among these elements
1. Dihydroxyacetone phosphate + NADH => Glycerol 3-phosphate + NAD; enzyme: Glycerol-3-phosphate dehydrogenase [NAD(+)], cytoplasmic (Gpd1)
2. Isopentadecanoyl-CoA + Glycerol 3-phosphate => Coenzyme A + LysoPA(i-15:0/0:0); enzyme: Glycerol-3-phosphate acyltransferase